Path2Models BMID000000141158: Synthesis and degradation of ketone bodies
Organism: Lactobacillus gasseri (strain ATCC 33323 / DSM 20243)
3 reactions and 2 genes.
The model assigns no subsystems; reactions are grouped by the KEGG pathway of their KEGG reaction, so a group may be only a fragment of its pathway. Arrows are two-way because the pipeline did not curate directions.

1. Acetyl-CoA:acetyl-CoA C-acetyltransferase (MNXR341_i), EC 2.3.1.16, 2.3.1.9
   CoA + acetoacetyl-CoA(4-) <=> 2 acetyl-CoA(4-)  (intracellular)
   Genes: LGAS_RS06750 [LGAS_1374]

2. acetyl-CoA:acetoacetyl-CoA C-acetyltransferase (thioester-hydrolysing, carboxymethyl-forming) (MNXR2982_i), EC 2.3.3.10, 4.1.3.5
   H(+) + CoA + (3S)-3-hydroxy-3-methylglutaryl-CoA(5-) <=> acetoacetyl-CoA(4-) + H2O + acetyl-CoA(4-)  (intracellular)
   Genes: LGAS_RS06740 [LGAS_1372]

3. (S)-3-hydroxy-3-methylglutaryl-CoA acetoacetate-lyase (acetyl-CoA-forming) (MNXR2984_i), EC 4.1.3.4
   acetoacetate + acetyl-CoA(4-) <=> (3S)-3-hydroxy-3-methylglutaryl-CoA(5-)  (intracellular)

Genes: LGAS_RS06750, LGAS_RS06740